A KEGG organism pathway
Organism: Methanosarcina sp. Kolksee (Prokaryotes > Archaea > Methanobacteriota > Methanosarcina)
The steps and any description are KEGG's general ones. This genome's genes are matched to them by orthology.

[Genes]
* MSKOL_2086: Excinuclease ABC subunit A [K03701]
* MSKOL_2084: Excinuclease ABC subunit B [K03702]
* MSKOL_2085: Excinuclease ABC subunit C [K03703]
* MSKOL_0487: DNA repair helicase [K10844; EC 5.6.2.3]
* MSKOL_0048: Replication factor A (ssDNA-binding protein) [K07466]
* MSKOL_3357: DNA polymerase sliding clamp protein PCNA [K04802]
* MSKOL_2483: ATP-dependent DNA ligase [K10747; EC 6.5.1.1, 6.5.1.6, 6.5.1.7]

This pathway is Nucleotide excision repair - Methanosarcina sp. Kolksee.
KEGG pathway mek03420
Class: Genetic Information Processing > Replication and repair

Nucleotide excision repair (NER) is a mechanism to recognize and repair bulky DNA damage caused by compounds, environmental carcinogens, and exposure to UV-light. In humans hereditary defects in the NER pathway are linked to at least three diseases: xeroderma pigmentosum (XP), Cockayne syndrome (CS), and trichothiodystrophy (TTD). The repair of damaged DNA involves at least 30 polypeptides within two different sub-pathways of NER known as transcription-coupled repair (TCR-NER) and global genome repair (GGR-NER). TCR refers to the expedited repair of lesions located in the actively transcribed strand of genes by RNA polymerase II (RNAP II). In GGR-NER the first step of damage recognition involves XPC-hHR23B complex together with XPE complex (in prokaryotes, uvrAB complex). The following steps of GGR-NER and TCR-NER are similar.

[Related pathways]
* RNA polymerase
